Path2Models BMID000000142040: Vitamin B6 metabolism
Organism: Thermotoga petrophila (strain RKU-1 / ATCC BAA-488 / DSM 13995)
3 reactions and 4 genes.
The model assigns no subsystems; reactions are grouped by the KEGG pathway of their KEGG reaction, so a group may be only a fragment of its pathway. Arrows are two-way because the pipeline did not curate directions.

1. Pyridoxal 5-phosphate synthase (MNXR60414_i), EC 4.3.3.6
   H(+) + pyridoxal 5'-phosphate + 3 H2O + L-glutamate + phosphate <-> D-ribulose 5-phosphate(2-) + L-glutamine zwitterion + D-glyceraldehyde 3-phosphate  (intracellular)
   Genes: Tpet_0448 or Tpet_0447

2. O-Phospho-4-hydroxy-L-threonine phospho-lyase (adding water) (MNXR239_i), EC 4.2.3.1
   H2O + 4-(phosphonooxy)-L-threonine <-> 4-hydroxy-L-threonine + phosphate  (intracellular)
   Genes: Tpet_0374

3. Pyridoxal:NAD+ 4-oxidoreductase (MNXR6819_i), EC 1.1.1.107
   H(+) + NADH(2-) + 4-pyridoxolactone <-> pyridoxal + NAD(+)  (intracellular)
   Genes: MetaCyc_GHJI_1050_MONOMER